One subsystem of SRR9221957.asm1 (Gibbons-Lab/2021_microbiome_course_data), a genome-scale metabolic model of an organism or community that the file does not name: 6 reactions and 3 genes.
The model file names no subsystems; reactions are grouped by the subsystem or pathway that their identifiers have in BiGG, VMH, KEGG or MetaCyc, so a group may be only a fragment of its pathway.

- 2-C-methyl-D-erythritol 2,4-cyclodiphosphate + 2 Reduced ferredoxin → 2 Oxidized ferredoxin + H2O + Hmbpp c in the cytosol. HMEDS, encoded by k79_66_59.
- 2 H+ + Hmbpp c + NADH → H2O + Isopentenyl diphosphate + NAD+ in the cytosol. HMEDR, no gene assigned.
- Farnesyl diphosphate + 7 Isopentenyl diphosphate → All trans Decaprenyl diphosphate + 7 Diphosphate in the cytosol. Decaprenyl synthase (EC 2.5.1.91), encoded by k79_130_18 or k79_158_14. Rhea 27802, 27803; KEGG R09249; MetaNetX MNXR97778.
- All trans Decaprenyl diphosphate + Isopentenyl diphosphate + H+ → Diphosphate + Undecaprenyl diphosphate in the cytosol. Undecaprenyl-diphosphate synthase, encoded by k79_158_14. MetaNetX MNXR105052.
- Geranylgeranyl diphosphate + 7 Isopentenyl diphosphate + H+ → 7 Diphosphate + Undecaprenyl diphosphate in the cytosol. IPDPUDCT, encoded by k79_158_14.
- 2-C-methyl-D-erythritol 2,4-cyclodiphosphate + H+ → 1-hydroxy-2-methyl-2-(E)-butenyl 4-diphosphate + H2O in the cytosol. 2C-methyl-D-erythritol 2,4 cyclodiphosphate dehydratase, encoded by k79_66_59. MetaNetX MNXR101447.

Subsystem: Polyprenyl Metabolism